One subsystem of The Consensus Genome-Scale Metabolic Model of Yeast (hongzhonglu/digital_cell_course), a genome-scale metabolic model of Saccharomyces cerevisiae S288C: 54 reactions and 30 genes.

- 2 ATP + bicarbonate + H2O + L-glutamine -> 2 ADP + carbamoyl phosphate + 2 H+ + L-glutamate + phosphate in the cytoplasm. carbamoyl-phosphate synthase (glutamine-hydrolysing) (EC 2.1.3.2, 6.3.5.5), encoded by URA2 [YJL130C] and CPA2 [YJR109C] and CPA1 [YOR303W]. KEGG R00575; MetaNetX MNXR96485.
- carbamoyl phosphate + L-aspartate -> H+ + N-carbamoyl-L-aspartate + phosphate in the cytoplasm. aspartate carbamoyltransferase (EC 2.1.3.2, 6.3.5.5), encoded by URA2 [YJL130C]. KEGG R01397; MetaNetX MNXR96080.
- (S)-dihydroorotate + H2O <-> H+ + N-carbamoyl-L-aspartate in the cytoplasm. dihydroorotase (EC 3.5.2.3), encoded by URA4 [YLR420W]. PMID 2897615. KEGG R01993; MetaNetX MNXR97428.
- dCMP + H+ + H2O <-> ammonium + dUMP in the cytoplasm. dCMP deaminase (EC 3.5.4.12), encoded by DCD1 [YHR144C]. KEGG R01663; MetaNetX MNXR97185.
- 5,10-methylenetetrahydrofolate + dUMP -> dihydrofolic acid + dTMP in the cytoplasm. thymidylate synthase (EC 2.1.1.45), encoded by CDC21 [YOR074C]. KEGG R02101; MetaNetX MNXR104889.
- ATP + dUMP -> ADP + dUDP in the cytoplasm. uridylate kinase (dUMP) (EC 2.7.4.14), encoded by URA6 [YKL024C]. KEGG R02098; MetaNetX MNXR105160.
- ATP + dUDP <-> ADP + dUTP in the cytoplasm. nucleoside diphosphate kinase (EC 2.7.4.6), encoded by YNK1 [YKL067W]. KEGG R02331; MetaNetX MNXR101938.
- dUTP + H2O -> diphosphate + dUMP + H+ in the cytoplasm. dUTP diphosphatase (EC 3.6.1.23), encoded by HAM1 [YJR069C] or DUT1 [YBR252W]. KEGG R02100; MetaNetX MNXR97822.
- dUMP + H2O -> 2'-deoxyuridine + phosphate in the cytoplasm. 5'-nucleotidase (dUMP), no gene assigned. KEGG R02102; MetaNetX MNXR102028.
- 2'-deoxyuridine + ATP -> ADP + dUMP + H+ in the cytoplasm. deoxyuridine kinase (ATP:deoxyuridine), no gene assigned. KEGG R02099; MetaNetX MNXR97817.
- deoxycytidine + H+ + H2O -> 2'-deoxyuridine + ammonium in the cytoplasm. deoxycytidine deaminase (EC 3.5.4.5), encoded by CDD1 [YLR245C]. KEGG R02485; MetaNetX MNXR97207.
- (S)-dihydroorotate + fumarate -> orotate + succinate in the cytoplasm. dihydoorotic acid dehydrogenase (EC 1.3.98.1), encoded by URA1 [YKL216W]. PMID 1409592. KEGG R01867; MetaNetX MNXR97425.
- diphosphate + orotidine 5'-(dihydrogen phosphate) <-> orotate + PRPP in the cytoplasm. orotate phosphoribosyltransferase (EC 2.4.2.10), encoded by URA5 [YML106W] or URA10 [YMR271C]. KEGG R01870; MetaNetX MNXR102231.
- H2O + UDP -> H+ + phosphate + UMP in the Golgi. nucleoside diphosphatase (EC 3.6.1.42), encoded by GDA1 [YEL042W]. KEGG R00155; MetaNetX MNXR101931.
- ATP + dTDP -> ADP + dTTP in the cytoplasm. nucleoside diphosphate kinase (EC 2.7.4.6), encoded by YNK1 [YKL067W]. KEGG R02093; MetaNetX MNXR101937.
- ATP + UDP -> ADP + UTP in the cytoplasm. nucleoside-diphosphate kinase (ATP:UDP) (EC 2.7.4.6), encoded by YNK1 [YKL067W]. KEGG R00156; MetaNetX MNXR101935.
- ATP + H2O + L-glutamine + UTP -> ADP + CTP + 2 H+ + L-glutamate + phosphate in the cytoplasm. CTP synthase (glutamine) (EC 6.3.4.2), encoded by URA7 [YBL039C] or URA8 [YJR103W]. KEGG R00573; MetaNetX MNXR96945.
- CTP + H+ + TRX1 -> dCTP + H2O + TRX1 disulphide in the cytoplasm. ribonucleoside-triphosphate reductase (CTP), encoded by TRX2 [YGR209C]. KEGG R02022; MetaNetX MNXR104076. alternative MetaNetX ID MNXR137378 (PR #220) | model.S(601,742) curated (PR #222)
- ammonium + ATP + UTP -> ADP + CTP + 2 H+ + phosphate in the cytoplasm. CTP synthase (NH3) (EC 6.3.4.2), encoded by URA7 [YBL039C] or URA8 [YJR103W]. KEGG R00571; MetaNetX MNXR96944.
- H+ + UTP + TRX1 -> dUTP + H2O + TRX1 disulphide in the cytoplasm. ribonucleoside-triphosphate reductase (UTP), encoded by TRX2 [YGR209C]. KEGG R02023; MetaNetX MNXR104079. alternative MetaNetX ID MNXR137379 (PR #220) | model.S(601,744) curated (PR #222)
- H+ + orotidine 5'-(dihydrogen phosphate) -> carbon dioxide + UMP in the cytoplasm. orotidine-5'-phosphate decarboxylase (EC 4.1.1.23), encoded by URA3 [YEL021W]. KEGG R00965; MetaNetX MNXR102190.
- ATP + UMP -> ADP + UDP in the cytoplasm. UMP kinase (EC 2.7.4.14), encoded by URA6 [YKL024C]. KEGG R00158; MetaNetX MNXR105118.
- CDP + H+ + TRX1 -> dCDP + H2O + TRX1 disulphide in the nucleus. ribonucleotide reductase (EC 1.17.4.1), encoded by RNR1 [YER070W] or RNR4 [YGR180C] or RNR3 [YIL066C] or RNR2 [YJL026W]. KEGG R02024; MetaNetX MNXR104064. alternative MetaNetX ID MNXR137339 (PR #220) | model.S(607,748) curated (PR #222)
- ATP + UMP -> ADP + UDP in the nucleus. UMP kinase (EC 2.7.4.14), encoded by URA6 [YKL024C]. KEGG R00158; MetaNetX MNXR105118.
- ATP + dUMP -> ADP + dUDP in the nucleus. uridylate kinase (dUMP) (EC 2.7.4.14), encoded by URA6 [YKL024C]. KEGG R02098; MetaNetX MNXR105160.
- CMP + H2O -> cytosine + ribose-5-phosphate in the cytoplasm. CMP nucleosidase, no gene assigned. MetaNetX MNXR96804.
- ribose-5-phosphate + uracil <-> H2O + pseudouridine 5'-phosphate in the cytoplasm. yUMP synthetase (EC 5.4.99.-, 5.4.99.25, 5.4.99.44, 5.4.99.45), encoded by DEG1 [YFL001W] or PUS2 [YGL063W] or PUS4 [YNL292W] or PUS1 [YPL212C].
- ATP + CMP -> ADP + CDP in the cytoplasm. cytidylate kinase (CMP), encoded by URA6 [YKL024C]. KEGG R00512; MetaNetX MNXR97047.
- ATP + CDP -> ADP + CTP in the cytoplasm. nucleoside diphosphate kinase (EC 2.7.4.6), encoded by YNK1 [YKL067W]. KEGG R00570; MetaNetX MNXR101936.
- CDP + H+ + TRX1 -> dCDP + H2O + TRX1 disulphide in the cytoplasm. ribonucleotide reductase (EC 1.17.4.1), encoded by RNR1 [YER070W] or RNR4 [YGR180C] or RNR3 [YIL066C] or RNR2 [YJL026W]. KEGG R02024; MetaNetX MNXR104064. alternative MetaNetX ID MNXR137339 (PR #220) | model.S(601,747) curated (PR #222)
- ATP + dCDP -> ADP + dCTP in the cytoplasm. nucleoside diphosphate kinase (EC 2.7.4.6), encoded by YNK1 [YKL067W]. KEGG R02326; MetaNetX MNXR101939.
- ATP + dCMP <-> ADP + dCDP in the cytoplasm. cytidylate kinase (dCMP), encoded by URA6 [YKL024C]. KEGG R01665; MetaNetX MNXR97053.
- H2O + uridine 2'-phosphate -> phosphate + uridine in the cytoplasm. alkaline phosphatase (EC 3.1.3.-), no gene assigned. MetaNetX MNXR118730. added after the Biolog update (PR #149); rhea:37355;uridine 2'-phosphate_P Source
- ATP + uridine -> ADP + H+ + UMP in the cytoplasm. uridine kinase (ATP:uridine) (EC 2.7.1.48), encoded by DAS2 [YDR020C] or URK1 [YNR012W]. KEGG R00964; MetaNetX MNXR105162.
- GTP + uridine -> GDP + H+ + UMP in the cytoplasm. uridine kinase (GTP:uridine) (EC 2.7.1.48), encoded by DAS2 [YDR020C] or URK1 [YNR012W]. KEGG R00968; MetaNetX MNXR105163.
- phosphate + uridine <-> alpha-D-ribose 1-phosphate(2-) + uracil in the cytoplasm. pyrimidine-nucleoside phosphorylase (uracil), no gene assigned. KEGG R01876; MetaNetX MNXR103377.
- H2O + uridine -> D-ribose + uracil in the cytoplasm. uridine hydrolase (EC 3.2.2.3), encoded by URH1 [YDR400W]. PMID 23670538. KEGG R01080; MetaNetX MNXR105161.
- H2O + 3'-UMP -> phosphate + uridine in the cytoplasm. Uridine 3'-monophosphate phosphohydrolase (EC 3.1.3.6), no gene assigned. KEGG R01877; MetaNetX MNXR94932. added after the Biolog update (PR #149); rhea:27890;3'-UMP_P Source
- H2O + cytidine 2'-phosphate -> cytidine + phosphate in the cytoplasm. alkaline phosphatase (EC 3.1.3.-), no gene assigned. MetaNetX MNXR118731. added after the Biolog update (PR #149); rhea:37351;cytidine 2'-phosphate_P Source
- cytidine + H+ + H2O -> ammonium + uridine in the cytoplasm. cytidine deaminase (EC 3.5.4.5), encoded by CDD1 [YLR245C]. KEGG R01878; MetaNetX MNXR97039.
- ATP + cytidine -> ADP + CMP + H+ in the cytoplasm. cytidine kinase (ATP) (EC 2.7.1.48), encoded by URK1 [YNR012W] or DAS2 [YDR020C]. Rhea 24674; KEGG R00513; MetaNetX MNXR190860. New rxns from databases curation (PR #304)
- cytidine + H2O -> cytosine + D-ribose in the cytoplasm. cytidine nucleosidase (EC 3.2.2.3), encoded by URH1 [YDR400W]. MetaNetX MNXR177657. New rxns from databases curation (PR #304)
- H2O + thymidine 3'-monophosphate -> phosphate + thymidine in the cytoplasm. deoxynucleotide 3'-phosphatase (EC 3.1.3.34), no gene assigned. MetaNetX MNXR118741. added after the Biolog update (PR #149); rhea:37247;thymidine 3'-monophosphate_P Source
- ATP + thymidine -> ADP + dTMP + H+ in the cytoplasm. thymidine kinase (ATP:thymidine), no gene assigned. KEGG R01567; MetaNetX MNXR104885.
- H2O + thymidine 5'-monophosphate -> phosphate + thymidine in the cytoplasm. nucleotide-specific phosphatase (thymidine 5'-monophosphate), no gene assigned. added after the Biolog update (PR #149); thymidine 5'-monophosphate_P Source
- ATP + CDP -> ADP + CTP in the mitochondrion. nucleoside diphosphate kinase (EC 2.7.4.6), encoded by YNK1 [YKL067W]. KEGG R00139; MetaNetX MNXR106405. New rxns from databases curation (PR #304)
- ATP + dADP -> ADP + dATP in the mitochondrion. nucleoside diphosphate kinase (EC 2.7.4.6), encoded by YNK1 [YKL067W]. KEGG R00139; MetaNetX MNXR106405. New rxns from databases curation (PR #304)
- ATP + dCDP -> ADP + dCTP in the mitochondrion. nucleoside diphosphate kinase (EC 2.7.4.6), encoded by YNK1 [YKL067W]. KEGG R00139; MetaNetX MNXR106405. New rxns from databases curation (PR #304)
- ATP + dGDP -> ADP + dGTP in the mitochondrion. nucleoside diphosphate kinase (EC 2.7.4.6), encoded by YNK1 [YKL067W]. KEGG R00139; MetaNetX MNXR106405. New rxns from databases curation (PR #304)
- ATP + dTDP -> ADP + dTTP in the mitochondrion. nucleoside diphosphate kinase (EC 2.7.4.6), encoded by YNK1 [YKL067W]. KEGG R00139; MetaNetX MNXR106405. New rxns from databases curation (PR #304)
- ATP + GDP -> ADP + GTP in the mitochondrion. nucleoside diphosphate kinase (EC 2.7.4.6), encoded by YNK1 [YKL067W]. KEGG R00139; MetaNetX MNXR106405. New rxns from databases curation (PR #304)
- ATP + IDP -> ADP + ITP in the mitochondrion. nucleoside diphosphate kinase (EC 2.7.4.6), encoded by YNK1 [YKL067W]. KEGG R00139; MetaNetX MNXR106405. New rxns from databases curation (PR #304)
- ATP + dIDP <-> ADP + dITP in the mitochondrion. nucleoside diphosphate kinase (EC 2.7.4.6), encoded by YNK1 [YKL067W]. KEGG R00139; MetaNetX MNXR106405. New rxns from databases curation (PR #304)
- ATP + dUDP <-> ADP + dUTP in the mitochondrion. nucleoside diphosphate kinase (EC 2.7.4.6), encoded by YNK1 [YKL067W]. KEGG R00139; MetaNetX MNXR106405. New rxns from databases curation (PR #304)

Subsystem: Pyrimidine metabolism